A KEGG organism pathway
Organism: Exiguobacterium sp. N4-1P (Prokaryotes > Bacteria > Bacilli > Exiguobacterium)
Genes are placed on KEGG's reference pathway by orthology. The organism may not use every step.
Only part of this genome's gene assignments is listed here.

Reactions
* (S)-4-Amino-5-oxopentanoate => 5-Aminolevulinate. 5-Aminolevulinate <=> (S)-4-Amino-5-oxopentanoate (R02272, EC 5.4.3.8). Catalysed by glutamate-1-semialdehyde 2,1-aminomutase: A0126_03240.
* Protoporphyrinogen IX => Protoporphyrin. Protoporphyrinogen IX + 3 Oxygen <=> Protoporphyrin + 3 Hydrogen peroxide (R03222, EC 1.3.3.4). Catalysed by protoporphyrinogen/coproporphyrinogen III oxidase: hemG (A0126_03550).
* Protoporphyrin => Heme. Protoporphyrin + Fe2+ <=> Heme + 2 H+ (R00310, EC 4.98.1.1). Catalysed by protoporphyrin/coproporphyrin ferrochelatase: hemH (A0126_03545).
* Coproporphyrinogen III => Coproporphyrin III. Coproporphyrinogen III + 3 Oxygen <=> Coproporphyrin III + 3 Hydrogen peroxide (R04178, EC 1.3.3.15). Catalysed by protoporphyrinogen/coproporphyrinogen III oxidase: hemG.
* Coproporphyrin III => Fe-coproporphyrin III. Fe-coproporphyrin III + 2 H+ <=> Coproporphyrin III + Fe2+ (R11329, EC 4.99.1.9). Catalysed by protoporphyrin/coproporphyrin ferrochelatase: hemH.

Name of this pathway: Porphyrin metabolism - Exiguobacterium sp. N4-1P
KEGG pathway exi00860
Class: Metabolism > Metabolism of cofactors and vitamins
